One subsystem of Shewanella_sp_S7_bc7_testmultiplegenomes (TheMEMOLab/SalmonMicrobialGenomeAtlas_SMGA), a genome-scale metabolic model of Shewanella sp. S7: 12 reactions and 11 genes.
The model file names no subsystems; reactions are grouped by the subsystem or pathway that their identifiers have in BiGG, VMH, KEGG or MetaCyc, so a group may be only a fragment of its pathway.

reaction | equation | compartment | EC | gene rule | PMID
Acetyl CoA acetyl CoA C acetyltransferase | 2 Acetyl-CoA => CoA + Acetoacetyl-CoA | cytosol | 2.3.1.9 | (Shewanella_sp._S7_bc7__testmultiplegenomes.RAST.CDS.915 or Shewanella_sp._S7_bc7__testmultiplegenomes.RAST.CDS.2613) or Shewanella_sp._S7_bc7__testmultiplegenomes.RAST.CDS.4147 | -
S 3 Hydroxybutanoyl CoA NAD plus oxidoreductase | NAD+ + (S)-3-Hydroxybutanoyl-CoA <=> H+ + NADH + Acetoacetyl-CoA | cytosol | 1.1.1.211, 1.1.1.35 | (Shewanella_sp._S7_bc7__testmultiplegenomes.RAST.CDS.2614 or Shewanella_sp._S7_bc7__testmultiplegenomes.RAST.CDS.914) or (Shewanella_sp._S7_bc7__testmultiplegenomes.RAST.CDS.914 or Shewanella_sp._S7_bc7__testmultiplegenomes.RAST.CDS.1909 or Shewanella_sp._S7_bc7__testmultiplegenomes.RAST.CDS.3298 or Shewanella_sp._S7_bc7__testmultiplegenomes.RAST.CDS.2614) | -
Palmitoyl CoA oxygen 2 oxidoreductase | H+ + FAD + Palmitoyl-CoA (n-C16:0CoA) <=> FADH2 + Trans-Hexadec-2-enoyl-CoA | cytosol | 1.3.3.6, 1.3.8.9, 1.3.99.- | Shewanella_sp._S7_bc7__testmultiplegenomes.RAST.CDS.188 or Shewanella_sp._S7_bc7__testmultiplegenomes.RAST.CDS.133 | -
Glutaryl CoA acceptor 2 3 oxidoreductase decarboxylating | H+ + FAD + Glutaryl-CoA mitochondria => CO2 + FADH2 + Crotonoyl-CoA | cytosol | 1.3.99.7 | Shewanella_sp._S7_bc7__testmultiplegenomes.RAST.CDS.188 | -
Butanoyl CoA oxygen 2 oxidoreductase | FADH2 + Crotonoyl-CoA => H+ + FAD + Butanoyl-CoA | cytosol | 1.3.3.6, 1.3.8.1, 1.3.99.- | Shewanella_sp._S7_bc7__testmultiplegenomes.RAST.CDS.188 or Shewanella_sp._S7_bc7__testmultiplegenomes.RAST.CDS.393 | -
S 3 Hydroxybutanoyl CoA hydro lyase | (S)-3-Hydroxybutanoyl-CoA => H2O + Crotonoyl-CoA | cytosol | 4.2.1.-, 4.2.1.17, 4.2.1.55 | (Shewanella_sp._S7_bc7__testmultiplegenomes.RAST.CDS.914 or Shewanella_sp._S7_bc7__testmultiplegenomes.RAST.CDS.3298 or Shewanella_sp._S7_bc7__testmultiplegenomes.RAST.CDS.1909 or Shewanella_sp._S7_bc7__testmultiplegenomes.RAST.CDS.2614) or Shewanella_sp._S7_bc7__testmultiplegenomes.RAST.CDS.4150 | -
S 3 Hydroxybutanoyl CoA 3 epimerase | (S)-3-Hydroxybutanoyl-CoA <=> 3hbcoa_R | cytosol | 5.1.2.3 | Shewanella_sp._S7_bc7__testmultiplegenomes.RAST.CDS.914 or Shewanella_sp._S7_bc7__testmultiplegenomes.RAST.CDS.2614 | -
Octanoyl CoA oxygen 2 oxidoreductase | H+ + FAD + Octanoyl-CoA (n-C8:0CoA) <=> FADH2 + Trans-Oct-2-enoyl-CoA | cytosol | 1.3.3.6, 1.3.99.-, 1.3.99.13 | Shewanella_sp._S7_bc7__testmultiplegenomes.RAST.CDS.188 or Shewanella_sp._S7_bc7__testmultiplegenomes.RAST.CDS.133 | -
Lauroyl CoA acceptor 2 3 oxidoreductase | H+ + FAD + Dodecanoyl-CoA (n-C12:0CoA) <=> FADH2 + Trans-Dodec-2-enoyl-CoA | cytosol | 1.3.3.6, 1.3.99.-, 1.3.99.13 | Shewanella_sp._S7_bc7__testmultiplegenomes.RAST.CDS.188 | -
Tetradecanoyl CoA acceptor 2 3 oxidoreductase | H+ + FAD + Tetradecanoyl-CoA (n-C14:0CoA) <=> FADH2 + Trans-Tetradec-2-enoyl-CoA | cytosol | 1.3.3.6, 1.3.99.-, 1.3.99.13 | Shewanella_sp._S7_bc7__testmultiplegenomes.RAST.CDS.188 or Shewanella_sp._S7_bc7__testmultiplegenomes.RAST.CDS.133 | -
Hexanoyl CoA acceptor 2 3 oxidoreductase | H+ + FAD + Hexanoyl-CoA (n-C6:0CoA) <=> FADH2 + Trans-Hex-2-enoyl-CoA | cytosol | 1.3.3.6, 1.3.8.1, 1.3.99.- | Shewanella_sp._S7_bc7__testmultiplegenomes.RAST.CDS.188 or Shewanella_sp._S7_bc7__testmultiplegenomes.RAST.CDS.133 or Shewanella_sp._S7_bc7__testmultiplegenomes.RAST.CDS.393 | -
Decanoyl CoA acceptor 2 3 oxidoreductase | H+ + FAD + Decanoyl-CoA (n-C10:0CoA) <=> FADH2 + Trans-Dec-2-enoyl-CoA | cytosol | 1.3.3.6, 1.3.99.-, 1.3.99.13 | Shewanella_sp._S7_bc7__testmultiplegenomes.RAST.CDS.188 or Shewanella_sp._S7_bc7__testmultiplegenomes.RAST.CDS.133 | -

Genes: Shewanella_sp._S7_bc7__testmultiplegenomes.RAST.CDS.915, Shewanella_sp._S7_bc7__testmultiplegenomes.RAST.CDS.2613, Shewanella_sp._S7_bc7__testmultiplegenomes.RAST.CDS.4147, Shewanella_sp._S7_bc7__testmultiplegenomes.RAST.CDS.188, Shewanella_sp._S7_bc7__testmultiplegenomes.RAST.CDS.393, Shewanella_sp._S7_bc7__testmultiplegenomes.RAST.CDS.133, Shewanella_sp._S7_bc7__testmultiplegenomes.RAST.CDS.2614, Shewanella_sp._S7_bc7__testmultiplegenomes.RAST.CDS.914, Shewanella_sp._S7_bc7__testmultiplegenomes.RAST.CDS.1909, Shewanella_sp._S7_bc7__testmultiplegenomes.RAST.CDS.3298, Shewanella_sp._S7_bc7__testmultiplegenomes.RAST.CDS.4150

Subsystem: Fatty Acid Degradation